Fatty Acid Degradation in [Clostridium] sp. 42 12 & CAG:75 (metagenomic species pangenome msp_0194)
Subsystem of Gut microbiome atlas model msp_0194, a genome-scale metabolic model of [Clostridium] sp. 42 12 & CAG:75 (metagenomic species pangenome msp_0194). It holds 8 reactions.
The model file names no subsystems; reactions are grouped by the subsystem or pathway that their identifiers have in BiGG, VMH, KEGG or MetaCyc, so a group may be only a fragment of its pathway.

1. Acetyl-CoA:acetyl-CoA C-acetyltransferase, EC 2.3.1.16, 2.3.1.9
   CoA + Acetoacetyl-CoA → 2 Acetyl-CoA  (cytosol)

2. (S)-3-Hydroxybutanoyl-CoA:NAD+ oxidoreductase, EC 1.1.1.35, 1.1.1.211
   NADH + H+ + Acetoacetyl-CoA → NAD + (S)-3-Hydroxybutyryl-CoA  (cytosol)

3. (S)-3-Hydroxybutanoyl-CoA hydro-lyase, EC 4.2.1.17
   (S)-3-Hydroxybutyryl-CoA ⇌ H2O + Crotonyl-CoA  (cytosol)

4. Butanoyl-CoA:oxygen 2-oxidoreductase, EC 1.3.3.6, 1.3.99.2, 1.3.99.3, 1.3.99.-
   Crotonyl-CoA + FADH2 → FAD + Butyryl-CoA  (cytosol)

5. (S)-3-Hydroxybutanoyl-CoA 3-epimerase, EC 5.1.2.3
   (S)-3-Hydroxybutyryl-CoA ⇌ (R)-3-Hydroxybutanoyl-CoA  (cytosol)

6. Hexanoyl-CoA:(acceptor) 2,3-oxidoreductase, EC 1.3.3.6, 1.3.99.2, 1.3.99.3, 1.3.99.13, 1.3.99.-
   FADH2 + (2E)-Hexenoyl-CoA → FAD + Hexanoyl-CoA  (cytosol)

7. primary_alcohol:NAD+ oxidoreductase, EC 1.1.1.1, 1.1.1.71
   NADH + H+ + RCHO → NAD + 1-Alcohol  (cytosol)

8. Rubredoxin:NAD+ oxidoreductase, EC 1.18.1.1, 1.18.1.4
   NAD + Reduced rubredoxin ⇌ NADH + H+ + Oxidized rubredoxin  (cytosol)